Mada106 (Talon-Jost/SynCom): pentose phosphate pathway (non-oxidative branch)
Organism: an organism or community that the file does not name
14 reactions and 3 genes.

1. Ribulose Phosphate 3 Epimerase, EC 5.1.3.1
   L-ribulose-5-phosphate <=> L-Xylulose 5-phosphate  (cytosol)
   Genes: gnl_DSMZ_unitig_0_quiver_consensus_1765137_1764565

2. D-ribose-5-phosphate aldose-ketose-isomerase, EC 5.3.1.6
   ribose-5-phosphate <=> D-Ribulose5-phosphate  (cytosol)
   MetaNetX MNXR106809

3. D-Ribulose-5-phosphate 3-epimerase, EC 5.1.3.1
   D-Ribulose5-phosphate <=> D-Xylulose5-phosphate  (cytosol)
   Genes: gnl_DSMZ_unitig_0_quiver_consensus_1765137_1764565
   KEGG R01529; MetaNetX MNXR104083

4. D-Fructose 6-phosphate:D-glyceraldehyde-3-phosphate glycolaldehyde transferase, EC 2.2.1.1
   D-fructose-6-phosphate + Glyceraldehyde3-phosphate <=> D-Xylulose5-phosphate + D-Erythrose4-phosphate  (cytosol)
   Genes: gnl_DSMZ_unitig_0_quiver_consensus_1672757_1674766
   KEGG R01067; MetaNetX MNXR106812

5. Sedoheptulose-7-phosphate:D-glyceraldehyde-3-phosphate glycolaldehyde transferase, EC 2.2.1.1
   Glyceraldehyde3-phosphate + Sedoheptulose7-phosphate <=> ribose-5-phosphate + D-Xylulose5-phosphate  (cytosol)
   Genes: gnl_DSMZ_unitig_0_quiver_consensus_1672757_1674766
   MetaNetX MNXR107105

6. sedoheptulose-7-phosphate:D-glyceraldehyde-3-phosphate glycolaldehydetransferase, EC 2.2.1.1
   ribose-5-phosphate + Aminofructose 6-phosphate <=> Sedoheptulose7-phosphate + Iminoerythrose 4-phosphate  (cytosol)
   Genes: gnl_DSMZ_unitig_0_quiver_consensus_1672757_1674766
   MetaNetX MNXR110376

7. sedoheptulose-7-phosphate:D-glyceraldehyde-3-phosphate glyceronetransferase, EC 2.2.1.2
   Glyceraldehyde3-phosphate + Sedoheptulose7-phosphate <=> D-fructose-6-phosphate + D-Erythrose4-phosphate  (cytosol)
   Genes: gnl_DSMZ_unitig_0_quiver_consensus_1674826_1675911
   KEGG R08575; MetaNetX MNXR112107

8. beta-D-Fructose 6-phosphate:D-glyceraldehyde-3-phosphate glycolaldehyde transferase, EC 2.2.1.1
   Glyceraldehyde3-phosphate + 6-O-phosphonato-beta-D-fructofuranose <=> D-Xylulose5-phosphate + D-Erythrose4-phosphate  (cytosol)
   Genes: gnl_DSMZ_unitig_0_quiver_consensus_1672757_1674766

9. D-xylulose-5-phosphate:thiamin diphosphate glycolaldehydetransferase, EC 2.2.1.1
   TPP + D-Xylulose5-phosphate <=> Glyceraldehyde3-phosphate + 2-(1,2-Dihydroxyethyl)-TPP  (cytosol)
   Genes: gnl_DSMZ_unitig_0_quiver_consensus_1672757_1674766
   KEGG R06861; MetaNetX MNXR110598

10. Sedoheptulose-7-phosphate:D-glyceraldehyde-3-phosphate glycolaldehyde transferase, EC 2.2.1.1
   Glyceraldehyde3-phosphate + Sedoheptulose7-phosphate <=> D-Xylulose5-phosphate + alpha-D-Ribose 5-phosphate  (cytosol)
   Genes: gnl_DSMZ_unitig_0_quiver_consensus_1672757_1674766

11. D-ribose-5-phosphate aldose-ketose-isomerase, EC 5.3.1.6
   alpha-D-Ribose 5-phosphate <=> D-Ribulose5-phosphate  (cytosol)

12. sedoheptulose-7-phosphate:D-glyceraldehyde-3-phosphate glycolaldehydetransferase, EC 2.2.1.1
   Aminofructose 6-phosphate + alpha-D-Ribose 5-phosphate <=> Sedoheptulose7-phosphate + Iminoerythrose 4-phosphate  (cytosol)
   Genes: gnl_DSMZ_unitig_0_quiver_consensus_1672757_1674766

13. D-Sedoheptulose-7-phosphate:thiamin diphosphate glycolaldehydetransferase, EC 2.2.1.1
   TPP + Sedoheptulose7-phosphate <=> ribose-5-phosphate + 2-(1,2-Dihydroxyethyl)-TPP  (cytosol)
   Genes: gnl_DSMZ_unitig_0_quiver_consensus_1672757_1674766
   MetaNetX MNXR110600

14. D-Sedoheptulose-7-phosphate:thiamin diphosphate glycolaldehydetransferase, EC 2.2.1.1
   TPP + Sedoheptulose7-phosphate <=> 2-(1,2-Dihydroxyethyl)-TPP + alpha-D-Ribose 5-phosphate  (cytosol)
   Genes: gnl_DSMZ_unitig_0_quiver_consensus_1672757_1674766

Genes: gnl_DSMZ_unitig_0_quiver_consensus_1672757_1674766, gnl_DSMZ_unitig_0_quiver_consensus_1765137_1764565, gnl_DSMZ_unitig_0_quiver_consensus_1674826_1675911